BU (cumbof/muODE): L-arabinose degradation I
Organism: an organism or community that the file does not name
7 reactions and 3 genes.

- ATP + D-Ribulose -> H+ + ADP + D-Ribulose5-phosphate in the cytosol. ATP:D-ribulose 5-phosphotransferase (EC 2.7.1.16), encoded by CP102263_1_969.
- L-Arabinose <-> L-Ribulose in the cytosol. L-Arabinose aldose-ketose-isomerase (EC 5.3.1.4), encoded by CP102263_1_2232.
- ATP + L-Ribulose -> H+ + ADP + L-ribulose-5-phosphate in the cytosol. ATP:L-ribulose 5-phosphotransferase (EC 2.7.1.16), encoded by CP102263_1_969.
- L-ribulose-5-phosphate <-> D-Xylulose5-phosphate in the cytosol. L-ribulose-5-phosphate 4-epimerase (EC 5.1.3.4), encoded by CP102263_1_2233.
- beta-L-Arabinose <-> L-Ribulose in the cytosol. L-Arabinose aldose-ketose-isomerase (EC 5.3.1.4), encoded by CP102263_1_2232.
- alpha-L-Arabinose <-> L-Ribulose in the cytosol. L-Arabinose aldose-ketose-isomerase (EC 5.3.1.4), encoded by CP102263_1_2232.
- ATP + alpha-D-Ribulose -> H+ + ADP + D-Ribulose5-phosphate in the cytosol. ATP:D-ribulose 5-phosphotransferase (EC 2.7.1.16), encoded by CP102263_1_969.

Genes: CP102263_1_969, CP102263_1_2232, CP102263_1_2233